AGORA2 Klebsiella sp 4 1 44FAA: Naphthalene degradation
Organism: Klebsiella sp 4 1 44FAA
4 reactions and 2 genes.
Reactions are grouped by the subsystem they have in other AGORA2 strains.

reaction | equation | compartment | EC | gene rule | PMID
salicylate,NADH:oxygen oxidoreductase | 4-Hydroxymethylsalicylate + 2 H+ + NADH + O2 => 4-Hydroxymethylcatechol + CO2 + H2O + NAD+ | cytoplasm | 1.14.13.1 | HMPREF1024_RS10210 | -
salicylate,NADH:oxygen oxidoreductase | 2 H+ + m-Cresotic acid + NADH + O2 => 4-Methylcatechol + CO2 + H2O + NAD+ | cytoplasm | 1.14.13.1 | HMPREF1024_RS10210 | -
Acetyl-CoA:acetoacetyl-CoA transferase, alpha subunit (EC 2.8.3.8) | Naphthyl-2-methyl-succinic acid + Succinyl-CoA <=> Naphthyl-2-methyl-succinyl-CoA + Succinate | cytoplasm | 2.8.3.- | HMPREF1024_RS10380 and HMPREF1024_RS10380 | -
salicylate,NADH:oxygen oxidoreductase | 3-Methylsalicylate + 2 H+ + NADH + O2 => 3-Methylcatechol + CO2 + H2O + NAD+ | cytoplasm | 1.14.13.1 | HMPREF1024_RS10210 | -

Genes: HMPREF1024_RS10210, HMPREF1024_RS10380